Arginine and Proline Metabolism in Lactococcus lactis
Subsystem of lactis_Pelargonidin (AndrasHartmann/OptPipe), a genome-scale metabolic model of Lactococcus lactis. It holds 5 reactions and 7 genes.

reaction | equation | compartment | EC | gene rule | PMID
acetylornithine deacetylase | N2 Acetyl L ornithine + H2O -> Acetate + L_Ornithine | cytoplasm | 3.5.1.14, 3.5.1.16 | llmg_0536 | -
ornithine carbamoyltransferase | Carbamoyl_phosphate + L_Ornithine <-> L_Citrulline + H + Phosphate | cytoplasm | 2.1.3.3 | llmg_2312 or llmg_1754 | -
Arginyl tRNA synthetase | L_Arginine + ATP + tRNA Arg -> AMP + L Arginyl tRNA Arg + H + Diphosphate | cytoplasm | 6.1.1.19 | llmg_2314 | -
Carbamate kinase reversible | ATP + CO2 + Ammonium <-> ADP + Carbamoyl_phosphate + 2 H | cytoplasm | - | llmg_2310 or llmg_2309 | -
methylthioadenosine nucleosidase | 5_Methylthioadenosine + H2O -> 5 Methylthio D ribose + Adenine | cytoplasm | 3.2.2.16, 3.2.2.9 | llmg_2073 | -